Cardiolipin Biosynthesis CL(11:0/i-15:0/i-21:0/22:0) (SMP0614954)

Organism: Rattus norvegicus
Category: Metabolite Pathway / Metabolic
Propagated by homology from SMP0188151

Summary:
Cardiolipin (CL) is an important component of the inner mitochondrial membrane where it constitutes about 20% of the total lipid composition. It is essential for the optimal function of numerous enzymes that are involved in mitochondrial energy metabolism (Wikipedia). Cardiolipin biosynthesis occurs mainly in the mitochondria, but there also exists an alternative synthesis route for CDP-diacylglycerol that takes place in the endoplasmic reticulum. This second route may supplement this pathway. All membrane-localized enzymes are coloured dark green in the image. First, dihydroxyacetone phosphate (or glycerone phosphate) from glycolysis is used by the cytosolic enzyme glycerol-3-phosphate dehydrogenase [NAD(+)] to synthesize sn-glycerol 3-phosphate. Second, the mitochondrial outer membrane enzyme glycerol-3-phosphate acyltransferase esterifies an acyl-group to the sn-1 position of sn-glycerol 3-phosphate to form 1-acyl-sn-glycerol 3-phosphate (lysophosphatidic acid or LPA). Third, the enzyme 1-acyl-sn-glycerol-3-phosphate acyltransferase converts LPA into phosphatidic acid (PA or 1,2-diacyl-sn-glycerol 3-phosphate) by esterifying an acyl-group to the sn-2 position of the glycerol backbone. PA is then transferred to the inner mitochondrial membrane to continue cardiolipin synthesis. Fourth, magnesium-dependent phosphatidate cytidylyltransferase catalyzes the conversion of PA into CDP-diacylglycerol. Fifth, CDP-diacylglycerol--glycerol-3-phosphate 3-phosphatidyltransferase synthesizes phosphatidylglycerophosphate (PGP). Sixth, phosphatidylglycerophosphatase and protein-tyrosine phosphatase dephosphorylates PGP to form phosphatidylglycerol (PG). Last, cardiolipin synthase catalyzes the synthesis of cardiolipin by transferring a phosphatidyl group from a second CDP-diacylglycerol to PG. It requires a divalent metal cation cofactor.

References:
PMID 15057822, PMID 22673903, PMID 15489334, PMID 15632090